Nicotinate and nicotinamide metabolism in an organism or community that the file does not name
Subsystem of 868 (emmaatlls/git_repository_emma), a genome-scale metabolic model of an organism or community that the file does not name. It holds 3 reactions and 2 genes.
The model file names no subsystems; reactions are grouped by the subsystem or pathway that their identifiers have in BiGG, VMH, KEGG or MetaCyc, so a group may be only a fragment of its pathway.

1. L-aspartate oxidase (ASPO2), EC 1.4.1.21
   L-Aspartate + Nicotinamide adenine dinucleotide → 2 H+ + Iminoaspartate + Nicotinamide adenine dinucleotide - reduced  (cytosol)
   Genes: NCJNGA_00961
   Rhea 42440, 42441; KEGG R07410; MetaNetX MNXR96089

2. L-aspartate oxidase (ASPO2y), EC 1.4.1.21
   L-Aspartate + Nicotinamide adenine dinucleotide phosphate → 2 H+ + Iminoaspartate + Nicotinamide adenine dinucleotide phosphate - reduced  (cytosol)
   Genes: NCJNGA_00961
   Rhea 42444, 42445; KEGG R07407; MetaNetX MNXR96090

3. NAPRTase (rev) (NAPRT), EC 2.4.2.11
   H+ + Nicotinate + 5-Phospho-alpha-D-ribose 1-diphosphate ⇌ Nicotinate D-ribonucleotide + Diphosphate  (cytosol)
   Genes: NCJNGA_02471
   Rhea 13393, 13394; MetaNetX MNXR101910

Genes: NCJNGA_00961, NCJNGA_02471